tetrahydromonapterin biosynthesis in an organism or community that the file does not name
Subsystem of GCA_025147325.1 (dienerlab/2026_strain_course), a genome-scale metabolic model of an organism or community that the file does not name. It holds 5 reactions and 1 gene.

1. GTP 7,8-8,9-dihydrolase (rxn00299_c0), EC 3.5.4.16
   H2O + GTP → 2 H+ + Formate + 7,8-Dihydroneopterin 3'-triphosphate  (cytosol)
   Genes: CP102262_1_1250

2. formamidopyrimidine nucleoside triphosphate amidohydrolase (rxn03419_c0), EC 3.5.4.16
   H2O + Formamidopyrimidine nucleoside triphosphate ⇌ H+ + Formate + 2,5-Diaminopyrimidine nucleoside triphosphate  (cytosol)
   Genes: CP102262_1_1250

3. 2,5-Diaminopyrimidine nucleoside triphosphate mutase (rxn03421_c0), EC 3.5.4.16
   2,5-Diaminopyrimidine nucleoside triphosphate ⇌ 2,5-Diamino-6-(5'-triphosphoryl-3',4'-trihydroxy-2'-oxopentyl)- amino-4-oxopyrimidine  (cytosol)
   Genes: CP102262_1_1250

4. 2-Amino-4-hydroxy-6-(erythro-1,2,3-trihydroxypropyl) dihydropteridine triphosphate hydrolase (rxn03174_c0), EC 3.5.4.16
   2,5-Diamino-6-(5'-triphosphoryl-3',4'-trihydroxy-2'-oxopentyl)- amino-4-oxopyrimidine → H2O + 7,8-Dihydroneopterin 3'-triphosphate  (cytosol)
   Genes: CP102262_1_1250

5. GTP 8,9-hydrolase (rxn00302_c0), EC 3.5.4.16
   H2O + GTP → H+ + Formamidopyrimidine nucleoside triphosphate  (cytosol)
   Genes: CP102262_1_1250